# Cardiolipin Biosynthesis CL(16:1(9Z)/18:2(9Z,12Z)/16:1(9Z)/18:2(9Z,12Z)) (SMP0093204, PW094225)

Organism: Rattus norvegicus
Category: Metabolic

## Description
Cardiolipin (CL) is an important component of the inner mitochondrial membrane where it constitutes about 20% of the total lipid composition. It is essential for the optimal function of numerous enzymes that are involved in mitochondrial energy metabolism (Wikipedia). Cardiolipin biosynthesis occurs mainly in the mitochondria, but there also exists an alternative synthesis route for CDP-diacylglycerol that takes place in the endoplasmic reticulum. This second route may supplement this pathway. All membrane-localized enzymes are coloured dark green in the image. First, dihydroxyacetone phosphate (or glycerone phosphate) from glycolysis is used by the cytosolic enzyme glycerol-3-phosphate dehydrogenase [NAD(+)] to synthesize sn-glycerol 3-phosphate. Second, the mitochondrial outer membrane enzyme glycerol-3-phosphate acyltransferase esterifies an acyl-group to the sn-1 position of sn-glycerol 3-phosphate to form 1-acyl-sn-glycerol 3-phosphate (lysophosphatidic acid or LPA). Third, the enzyme 1-acyl-sn-glycerol-3-phosphate acyltransferase converts LPA into phosphatidic acid (PA or 1,2-diacyl-sn-glycerol 3-phosphate) by esterifying an acyl-group to the sn-2 position of the glycerol backbone. PA is then transferred to the inner mitochondrial membrane to continue cardiolipin synthesis. Fourth, magnesium-dependent phosphatidate cytidylyltransferase catalyzes the conversion of PA into CDP-diacylglycerol. Fifth, CDP-diacylglycerol--glycerol-3-phosphate 3-phosphatidyltransferase synthesizes phosphatidylglycerophosphate (PGP). Sixth, phosphatidylglycerophosphatase and protein-tyrosine phosphatase dephosphorylates PGP to form phosphatidylglycerol (PG). Last, cardiolipin synthase catalyzes the synthesis of cardiolipin by transferring a phosphatidyl group from a second CDP-diacylglycerol to PG. It requires a divalent metal cation cofactor.

## Steps
1. NADH + Dihydroxyacetone phosphate + Hydrogen Ion => NAD + Glycerol 3-phosphate; catalysed by Glycerol-3-phosphate dehydrogenase [NAD(+)], cytoplasmic (Gpd1l)
2. Palmitoleyl-CoA + Glycerol 3-phosphate => Coenzyme A + LPA(16:1(9Z)/0:0); catalysed by Glycerol-3-phosphate acyltransferase 2, mitochondrial (Gpat2)
3. Linoleoyl-CoA + LPA(16:1(9Z)/0:0) => Coenzyme A + PA(16:1(9Z)/18:2(9Z,12Z)); catalysed by 1-acylglycerol-3-phosphate O-acyltransferase 1
4. Transport: PA(16:1(9Z)/18:2(9Z,12Z)) [Mitochondrial Outer Membrane] => PA(16:1(9Z)/18:2(9Z,12Z)) [Mitochondrial Inner Membrane]
5. PA(16:1(9Z)/18:2(9Z,12Z)) + Cytidine triphosphate => Pyrophosphate + CDP-DG(16:1(9Z)/18:2(9Z,12Z)); catalysed by Phosphatidate cytidylyltransferase (Cds2); EC 2.7.7.41
6. CDP-DG(16:1(9Z)/18:2(9Z,12Z)) + Glycerol 3-phosphate => Cytidine monophosphate + PGP(16:1(9Z)/18:2(9Z,12Z)); catalysed by CDP-diacylglycerol--glycerol-3-phosphate 3-phosphatidyltransferase (Pgs1); EC 2.7.8.5
7. Water + PGP(16:1(9Z)/18:2(9Z,12Z)) => PG(16:1(9Z)/18:2(9Z,12Z)) + Phosphate; catalysed by Phosphatidylglycerophosphatase and protein-tyrosine phosphatase 1 (Ptpmt1)
8. PG(16:1(9Z)/18:2(9Z,12Z)) + CDP-DG(16:1(9Z)/18:2(9Z,12Z)) => Cytidine monophosphate + CL(16:1(9Z)/18:2(9Z,12Z)/16:1(9Z)/18:2(9Z,12Z)); catalysed by Cardiolipin synthase (CMP-forming) (Crls1)

## Linked pathways
Glycolysis via Dihydroxyacetone phosphate

## Proteins
Phosphatidate cytidylyltransferase (Cds2, G3V8W2); Phosphatidylglycerophosphatase and protein-tyrosine phosphatase 1 (Ptpmt1, G3V7B6); CDP-diacylglycerol--glycerol-3-phosphate 3-phosphatidyltransferase (Pgs1, D4A5W8); Cardiolipin synthase (CMP-forming) (Crls1, Q5U2V5); Glycerol-3-phosphate dehydrogenase [NAD(+)] (Gpd1l, D3ZAP9); Glycerol-3-phosphate acyltransferase 2, mitochondrial (Gpat2, D3ZI76); 1-acylglycerol-3-phosphate O-acyltransferase 1

## Metabolites
CDP-DG(16:1(9Z)/18:2(9Z,12Z)); CL(16:1(9Z)/18:2(9Z,12Z)/16:1(9Z)/18:2(9Z,12Z)); Coenzyme A; Cytidine monophosphate; Cytidine triphosphate; Dihydroxyacetone phosphate; Glycerol 3-phosphate; Hydrogen Ion; LPA(16:1(9Z)/0:0); Linoleoyl-CoA; NAD; NADH; PA(16:1(9Z)/18:2(9Z,12Z)); PG(16:1(9Z)/18:2(9Z,12Z)); PGP(16:1(9Z)/18:2(9Z,12Z)); Palmitoleyl-CoA; Phosphate; Pyrophosphate; Water